Organism: Mus musculus
Category: Metabolic
Propagated by homology from PW033838

Description:
A triglyceride (TG, triacylglycerol, TAG, or triacylglyceride) is an ester derived from glycerol and three fatty acids. Triglycerides are the main constituents of body fat in humans and other animals, as well as vegetable fat. They are also present in the blood to enable the bidirectional transference of adipose fat and blood glucose from the liver, and are a major component of human skin oils. (Wikipedia) De novo biosynthesis of triglycerides is also known as the phosphatidic acid pathway, and it is mainly associated with the liver and adipose tissue. All membrane-localized enzymes are coloured dark green in the image. First, dihydroxyacetone phosphate (or glycerone phosphate) from glycolysis is used by the cytosolic enzyme glycerol-3-phosphate dehydrogenase [NAD(+)] to synthesize sn-glycerol 3-phosphate. Second, the mitochondrial outer membrane enzyme glycerol-3-phosphate acyltransferase esterifies an acyl-group to the sn-1 position of sn-glycerol 3-phosphate to form 1-acyl-sn-glycerol 3-phosphate (lysophosphatidic acid or LPA). The next three steps are localized to the endoplasmic reticulum membrane. The enzyme 1-acyl-sn-glycerol-3-phosphate acyltransferase converts LPA into phosphatidic acid (1,2-diacyl-sn-glycerol 3-phosphate) by esterifying an acyl-group to the sn-2 position of the glycerol backbone. Next, magnesium-dependent phosphatidate phosphatase catalyzes the conversion of phosphatidic acid into diacylglycerol. Last, the enzyme diacylglycerol O-acyltransferase synthesizes triacylglycerol from diacylglycerol and a fatty acyl-CoA.

Proteins:
Glycerol-3-phosphate dehydrogenase [NAD(+)], cytoplasmic (Gpd1, P13707); Glycerol-3-phosphate dehydrogenase [NAD(+)], cytoplasmic (Gpd1, Q5DTS5); Glycerol-3-phosphate acyltransferase; 1-acyl-sn-glycerol-3-phosphate acyltransferase

Genes in the diagram:
Gpam, Agpat1, Lpin1, Dgat1

Metabolites:
Coenzyme A; DG(18:0/14:1(9Z)/0:0); Dihomo-γ-Linolenoyl-CoA; Dihydroxyacetone phosphate; Glycerol 3-phosphate; Hydrogen Ion; LysoPA(18:0/0:0); Myristoleoyl-CoA; NAD; NADH; PA(18:0/14:1(9Z)); Phosphate; Stearoyl-CoA; TG(18:0/14:1(9Z)/20:3(8Z,11Z,14Z)); Water

Reactions among these elements:
1. Dihydroxyacetone phosphate + NADH => Glycerol 3-phosphate + NAD; catalysed by Glycerol-3-phosphate dehydrogenase [NAD(+)], cytoplasmic (Gpd1)
2. Stearoyl-CoA + Glycerol 3-phosphate => Coenzyme A + LysoPA(18:0/0:0); catalysed by Glycerol-3-phosphate acyltransferase (Gpam), glycerol-3-phosphate acyltransferase
3. LysoPA(18:0/0:0) + Myristoleoyl-CoA => Coenzyme A + PA(18:0/14:1(9Z)); catalysed by 1-Acyl-sn-glycerol-3-phosphate acyltransferase
4. PA(18:0/14:1(9Z)) + Water => DG(18:0/14:1(9Z)/0:0) + Phosphate; catalysed by Phosphatidate phosphatase
5. DG(18:0/14:1(9Z)/0:0) + Dihomo-γ-Linolenoyl-CoA => TG(18:0/14:1(9Z)/20:3(8Z,11Z,14Z)) + Coenzyme A; catalysed by Diacylglycerol O-acyltransferase

Pathway: De Novo Triacylglycerol Biosynthesis TG(18:0/14:1(9Z)/20:3(8Z,11Z,14Z)) (PW141860)